KBase model GCF_000011345.1: Glycerolipid metabolism
Organism: Thermosynechococcus vestitus BP-1
3 reactions and 3 genes.
The model file names no subsystems; reactions are grouped by the subsystem or pathway that their identifiers have in BiGG, VMH, KEGG or MetaCyc, so a group may be only a fragment of its pathway.

1. glycerol:NAD+ 2-oxidoreductase, EC 1.1.1.6
   NAD + Glycerol <-> NADH + H+ + Glycerone  (cytosol)
   Genes: tll2051

2. Glycerol:NAD+ oxidoreductase, EC 1.1.1.-, 1.1.1.1, 1.1.1.21
   NAD + Glycerol <-> NADH + H+ + D-Glyceraldehyde  (cytosol)
   Genes: tlr0227

3. D-Glyceraldehyde:NAD+ oxidoreductase, EC 1.2.1.3
   H2O + NAD + D-Glyceraldehyde -> NADH + 2 H+ + Glycerate  (cytosol)
   Genes: tll1903